Starch and sucrose metabolism in Rhizobium etli (strain CIAT 652)
Subsystem of Path2Models BMID000000142010, a genome-scale metabolic model of Rhizobium etli (strain CIAT 652). It holds 31 reactions and 44 genes.
The model assigns no subsystems; reactions are grouped by the KEGG pathway of their KEGG reaction, so a group may be only a fragment of its pathway. Arrows are two-way because the pipeline did not curate directions.

reaction | equation | compartment | EC | gene rule | PMID
alpha-D-Glucose 6-phosphate ketol-isomerase | beta-D-fructofuranose 6-phosphate(2-) <=> alpha-D-glucose 6-phosphate(2-) | intracellular | 5.3.1.9 | RHECIAT_CH0000548 or MetaCyc_GH4T_548_MONOMER | -
alpha-D-Glucose 1-phosphate 1,6-phosphomutase | alpha-D-glucose 6-phosphate(2-) <=> alpha-D-glucose 1-phosphate(2-) | intracellular | 5.4.2.10, 5.4.2.2, 5.4.2.5, 5.4.2.6, 5.4.2.8 | RHECIAT_CH0003865 or MetaCyc_GH4T_3864_MONOMER | -
UTP:alpha-D-glucose-1-phosphate uridylyltransferase | H(+) + diphosphate(3-) + UDP-D-glucose(2-) <=> H(+) + UTP (3-) + alpha-D-glucose 1-phosphate(2-) | intracellular | 2.7.7.9 | RHECIAT_CH0003815 or MetaCyc_GH4T_3814_MONOMER | -
UDP-glucose glucophosphohydrolase | H2O + UDP-D-glucose(2-) <=> 2 H(+) + UMP(2-) + alpha-D-glucose 1-phosphate(2-) | intracellular | 3.6.1.45, 3.6.1.8, 3.6.1.9 | RHECIAT_CH0002068 | -
ATP:alpha-D-glucose-1-phosphate adenylyltransferase | H(+) + ATP + alpha-D-glucose 1-phosphate(2-) <=> diphosphate(3-) + ADP-D-glucose | intracellular | 2.7.7.27 | RHECIAT_CH0003863 or MetaCyc_GH4T_3862_MONOMER | -
ADP-glucose:1,4-alpha-D-glucan 4-alpha-D-glucosyltransferase | linear maltodextrin + ADP <=> ADP-D-glucose + linear maltodextrin | intracellular | 2.4.1.21 | RHECIAT_CH0003864 | -
1,4-alpha-D-Glucan:1,4-alpha-D-glucan 6-alpha-D-(1,4-alpha-D-glucano)-transferase | linear maltodextrin <=> starch | intracellular | 2.4.1.18 | RHECIAT_CH0003862 or RHECIAT_PC0000468 | -
1,4-alpha-D-Glucan glucanohydrolase | starch <=> starch + H2O | intracellular | 3.2.1.1 | RHECIAT_CH0002370 or RHECIAT_PC0000469 | -
1,4-alpha-D-Glucan glucohydrolase | starch + H2O <=> starch + alpha-D-glucose | intracellular | 3.2.1.10, 3.2.1.3 | RHECIAT_PC0000665 | -
1,4-alpha-D-Glucan:orthophosphate alpha-D-glucosyltransferase | linear maltodextrin + alpha-D-glucose 1-phosphate(2-) <=> starch + phosphate | intracellular | 2.4.1.1 | RHECIAT_CH0003861 | -
R09995 | alpha,alpha-trehalose <=> starch | intracellular | - | RHECIAT_CH0003866 or RHECIAT_PA0000008 or RHECIAT_PA0000161 or RHECIAT_PC0000456 | -
ATP:alpha-D-glucose 6-phosphotransferase | H(+) + alpha-D-glucose 6-phosphate(2-) + ADP <=> ATP + alpha-D-glucose | intracellular | 2.7.1.1, 2.7.1.2 | RHECIAT_CH0000216 | -
sucrose alpha-glucohydrolase | sucrose + H2O <=> beta-D-fructofuranose + alpha-D-glucose | intracellular | 3.2.1.20, 3.2.1.21, 3.2.1.22, 3.2.1.26, 3.2.1.48 | RHECIAT_CH0000778 or RHECIAT_CH0003254 or RHECIAT_PC0000037 or MetaCyc_GH4T_4455_MONOMER | -
D-Glucoside glucohydrolase | H2O + D-glucoside <=> a primary alcohol + alpha-D-glucose | intracellular | 3.2.1.21 | RHECIAT_CH0003911 or RHECIAT_PB0000060 or RHECIAT_PC0000698 | -
maltose glucohydrolase | maltose + H2O <=> 2 alpha-D-glucose | intracellular | 3.2.1.20 | RHECIAT_CH0000778 or RHECIAT_CH0003254 or RHECIAT_PC0000455 | -
alpha-D-Glucose 6-phosphate phosphohydrolase | H2O + alpha-D-glucose 6-phosphate(2-) <=> phosphate + alpha-D-glucose | intracellular | 3.1.3.9 | RHECIAT_CH0000216 | -
ATP:D-fructose 6-phosphotransferase | H(+) + ADP + beta-D-fructofuranose 6-phosphate(2-) <=> beta-D-fructofuranose + ATP | intracellular | 2.7.1.1, 2.7.1.4 | RHECIAT_CH0000546 or MetaCyc_GH4T_546_MONOMER | -
Sucrose 6-phosphate fructohydrolase | H2O + Sucrose 6-phosphate <=> beta-D-fructofuranose + alpha-D-glucose 6-phosphate(2-) | intracellular | 3.2.1.26, 3.2.1.- | RHECIAT_PC0000037 | -
UDPglucose:D-glucose-6-phosphate 1-alpha-D-glucosyltransferase | H(+) + UDP + alpha,alpha-trehalose 6-phosphate(2-) <=> alpha-D-glucose 6-phosphate(2-) + UDP-D-glucose(2-) | intracellular | 2.4.1.15 | RHECIAT_CH0000547 or MetaCyc_GH4T_547_MONOMER | -
UDP-glucose:NAD+ 6-oxidoreductase | H2O + UDP-D-glucose(2-) + 2 NAD(+) <=> 3 H(+) + 2 NADH(2-) + UDP-alpha-D-glucuronate(3-) | intracellular | 1.1.1.22 | RHECIAT_CH0003478 or MetaCyc_GH4T_5834_MONOMER or MetaCyc_GH4T_3477_MONOMER | -
UDP-glucuronate 4-epimerase | UDP-alpha-D-galacturonate <=> UDP-alpha-D-glucuronate(3-) | intracellular | 5.1.3.6 | RHECIAT_CH0003491 or RHECIAT_PC0000849 | -
UDP-glucose:glycogen 4-alpha-D-glucosyltransferase | UDP + Cellulose <=> UDP-D-glucose(2-) + Cellulose | intracellular | 2.4.1.12 | RHECIAT_CH0001610 or RHECIAT_PA0000288 | -
1,4-beta-D-Glucan glucohydrolase | H2O + Cellulose <=> beta-D-glucose + Cellulose | intracellular | 3.2.1.21 | RHECIAT_CH0003911 or RHECIAT_PB0000060 or RHECIAT_PC0000698 | -
cellobiose glucohydrolase | H2O + cellobiose <=> 2 beta-D-glucose | intracellular | 3.2.1.21 | RHECIAT_CH0003911 or RHECIAT_PB0000060 or RHECIAT_PC0000698 | -
1,4-(1,3;1,4)-beta-D-Glucan 4-glucanohydrolase | H2O + Cellulose <=> cellobiose + Cellulose | intracellular | 3.2.1.4, 3.2.1.91 | RHECIAT_CH0000271 or RHECIAT_CH0001612 | -
1,4-alpha-D-Glucan:1,4-alpha-D-glucan 4-alpha-D-glycosyltransferase | maltose <=> D-glucopyranose + linear maltodextrin | intracellular | 2.4.1.25 | RHECIAT_PC0000455 or RHECIAT_CH0000778 or RHECIAT_CH0003254 | -
alpha-maltose 1-phosphate:(1->4)-alpha-D-glucan 4-alpha-D-maltosyltransferase | linear maltodextrin + phosphate <=> alpha-maltose 1-phosphate + linear maltodextrin | intracellular | 2.4.99.16 | RHECIAT_PC0000470 | -
beta-D-Glucose 1-phosphate 1,6-phosphomutase | beta-D-glucose 1-phosphate(2-) <=> beta-D-glucose 6-phosphate(2-) | intracellular | 5.4.2.6 | - | -
Trehalose-6-phosphate phosphohydrolase | H2O + alpha,alpha-trehalose 6-phosphate(2-) <=> alpha,alpha-trehalose + phosphate | intracellular | 3.1.3.12 | MetaCyc_GH4T_547_MONOMER | -
Maltose alpha-D-glucosylmutase | alpha,alpha-trehalose <=> maltose | intracellular | 5.4.99.16, 5.4.99.6 | RHECIAT_CH0002370 or RHECIAT_PC0000469 | -
D-xylose xylohydrolase | H2O + 1,4-beta-D-Xylan <=> D-xylose + 1,4-beta-D-Xylan | intracellular | 3.2.1.37 | RHECIAT_CH0002556 | -

Genes: RHECIAT_CH0000548, MetaCyc_GH4T_548_MONOMER, RHECIAT_CH0003865, MetaCyc_GH4T_3864_MONOMER, RHECIAT_CH0000216, RHECIAT_CH0003815, MetaCyc_GH4T_3814_MONOMER, RHECIAT_CH0003478, MetaCyc_GH4T_5834_MONOMER, MetaCyc_GH4T_3477_MONOMER, RHECIAT_CH0000546, MetaCyc_GH4T_546_MONOMER, RHECIAT_CH0002068, RHECIAT_CH0003911, RHECIAT_PB0000060, RHECIAT_PC0000698, RHECIAT_CH0002556, RHECIAT_PC0000037, RHECIAT_CH0000778, RHECIAT_CH0003254, MetaCyc_GH4T_4455_MONOMER, RHECIAT_CH0000271, RHECIAT_CH0001612, RHECIAT_CH0001610, RHECIAT_PA0000288, RHECIAT_CH0003491, RHECIAT_PC0000849, RHECIAT_CH0000547, MetaCyc_GH4T_547_MONOMER, RHECIAT_CH0003863, MetaCyc_GH4T_3862_MONOMER, RHECIAT_CH0003862, RHECIAT_PC0000468, RHECIAT_CH0002370, RHECIAT_PC0000469, RHECIAT_PC0000665, RHECIAT_PC0000455, RHECIAT_CH0003861, RHECIAT_CH0003864, RHECIAT_PC0000470, RHECIAT_CH0003866, RHECIAT_PA0000008, RHECIAT_PA0000161, RHECIAT_PC0000456